Organism: Saccharomyces cerevisiae S288C
Source: YMDB

Reactions of these enzymes among the pathway's metabolites:
1. PA(14:0/16:1(9Z)) + Hydrogen Ion + Cytidine triphosphate => Pyrophosphate + CDP-DG(14:0/16:1(9Z)); enzyme: Phosphatidate cytidylyltransferase (CDS1), Phosphatidate cytidylyltransferase, mitochondrial (TAM41)
2. CDP-DG(14:0/16:1(9Z)) + Glycerol 3-phosphate => PGP(14:0/16:1(9Z)) + Hydrogen Ion + Cytidine monophosphate; enzyme: CDP-diacylglycerol--glycerol-3-phosphate 3-phosphatidyltransferase (PGS1)
3. PGP(14:0/16:1(9Z)) + Water => Phosphate + PG(14:0/16:1(9Z)); enzyme: Phosphatidylglycerophosphatase GEP4, mitochondrial (GEP4)
4. PG(14:0/16:1(9Z)) + CDP-DG(20:1(13Z)/20:1(13Z)) => Cytidine monophosphate + Hydrogen Ion + CL(14:0/16:1(9Z)/20:1(13Z)/20:1(13Z)); enzyme: Cardiolipin synthase (CRD1)
5. CL(14:0/16:1(9Z)/20:1(13Z)/20:1(13Z)) => 1-MLCL(0:0/16:0/16:0/16:0); enzyme: Cld1p (N1P9W4)
6. 2-MLCL(16:0/16:0/16:0/0:0) => CL(14:0/16:1(9Z)/20:1(13Z)/20:1(13Z)); enzyme: Taz1p (N1NWI7)

Proteins:
Probable 1-acyl-sn-glycerol-3-phosphate acyltransferase (SLC1, YDL052C, P33333); Glycerol-3-phosphate O-acyltransferase 1 (GPT1, YBL011W, P32784); Glycerol-3-phosphate O-acyltransferase 2 (GPT2, YKR067W, P36148); Lysophospholipid acyltransferase (ALE1, YOR175C, Q08548); CDP-diacylglycerol--glycerol-3-phosphate 3-phosphatidyltransferase (PGS1, YCL004W, P25578); Phosphatidate cytidylyltransferase (CDS1, YBR029C, P38221); Cardiolipin synthase (CRD1, YDL142C, Q07560); Lipase 5 (TGL5, YOR081C, Q12043); Lipase 4 (TGL4, YKR089C, P36165); Phosphatidylglycerophosphatase GEP4, mitochondrial (GEP4, YHR100C, P38812); Taz1p (N1NWI7); Cld1p (N1P9W4); Mitochondrial distribution and morphology protein 35 (MDM35, YKL053C-A, O60200); Mitochondrial distribution and morphology protein 10 (MDM10, YAL010C, P18409); Maintenance of mitochondrial morphology protein 1 (MMM1, YLL006W, P41800); Mitochondrial distribution and morphology protein 34 (MDM34, YGL219C, P53083); Phosphatidate cytidylyltransferase, mitochondrial (TAM41, YGR046W, P53230); Protein UPS1, mitochondrial (UPS1, YLR193C, Q05776); Lysophosphatidic acid:oleoyl-CoA acyltransferase 1 (LOA1, YPR139C, Q06508); Mitochondrial distribution and morphology protein 12 (MDM12, YOL009C, Q92328)

Metabolites:
Coenzyme A; Glycerol 3-phosphate; Pyrophosphate; LPA(16:0/0:0); Cytidine triphosphate; Palmityl-CoA; Dihydroxyacetone phosphate; Cytidine monophosphate; NADPH; NADP; hexadec-2-enoyl-CoA; palmitoyl-CoA; hydron; water; phosphate; PA(14:0/16:1(9Z)); PA(16:0/16:1(9Z)); CL(14:0/16:1(9Z)/20:1(13Z)/20:1(13Z)); 1-MLCL(0:0/16:0/16:0/16:0); 2-MLCL(16:0/16:0/16:0/0:0); CDP-DG(14:0/16:1(9Z)); CDP-DG(20:1(13Z)/20:1(13Z)); PGP(14:0/16:1(9Z)); PG(14:0/16:1(9Z)); Glycerone phosphate

Pathway: Cardiolipin Biosynthesis CL(14:0/16:1(9Z)/20:1(13Z)/20:1(13Z)) (PW009226)